Cardiolipin Biosynthesis CL(i-15:0/18:0/a-25:0/a-25:0) (SMP0240434)

Organism: Homo sapiens
Category: Metabolite Pathway / Metabolic

Reactions among these elements
1. Dihydroxyacetone phosphate + NADH => Glycerol 3-phosphate + NAD; enzyme: Glycerol-3-phosphate dehydrogenase [NAD(+)], cytoplasmic (GPD1)
2. Isopentadecanoyl-CoA + Glycerol 3-phosphate => Coenzyme A + LysoPA(i-15:0/0:0); enzyme: Glycerol-3-phosphate acyltransferase

Proteins
Glycerol-3-phosphate dehydrogenase [NAD(+)], cytoplasmic (GPD1, P21695); 1-Acyl-sn-glycerol-3-phosphate acyltransferase epsilon (AGPAT5, Q9NUQ2); Phosphatidate cytidylyltransferase 2 (CDS2, O95674); CDP-diacylglycerol--glycerol-3-phosphate 3-phosphatidyltransferase, mitochondrial (PGS1, Q32NB8); Phosphatidylglycerophosphatase and protein-tyrosine phosphatase 1 (PTPMT1, Q8WUK0); Cardiolipin synthase (CRLS1, Q9UJA2); Glycerol-3-phosphate acyltransferase

Genes in the diagram
GPAM

Metabolites
CDP-DG(a-25:0/a-25:0); Coenzyme A; Cytidine monophosphate; Cytidine triphosphate; Dihydroxyacetone phosphate; Glycerol 3-phosphate; Hydrogen Ion; Isopentadecanoyl-CoA; LysoPA(i-15:0/0:0); NAD; NADH; PA(i-15:0/18:0); PG(16:0/16:0); Phosphate; Pyrophosphate; Stearoyl-CoA; Water

Summary
Cardiolipin (CL) is an important component of the inner mitochondrial membrane where it constitutes about 20% of the total lipid composition. It is essential for the optimal function of numerous enzymes that are involved in mitochondrial energy metabolism (Wikipedia). Cardiolipin biosynthesis occurs mainly in the mitochondria, but there also exists an alternative synthesis route for CDP-diacylglycerol that takes place in the endoplasmic reticulum. This second route may supplement this pathway. All membrane-localized enzymes are coloured dark green in the image. First, dihydroxyacetone phosphate (or glycerone phosphate) from glycolysis is used by the cytosolic enzyme glycerol-3-phosphate dehydrogenase [NAD(+)] to synthesize sn-glycerol 3-phosphate. Second, the mitochondrial outer membrane enzyme glycerol-3-phosphate acyltransferase esterifies an acyl-group to the sn-1 position of sn-glycerol 3-phosphate to form 1-acyl-sn-glycerol 3-phosphate (lysophosphatidic acid or LPA). Third, the enzyme 1-acyl-sn-glycerol-3-phosphate acyltransferase converts LPA into phosphatidic acid (PA or 1,2-diacyl-sn-glycerol 3-phosphate) by esterifying an acyl-group to the sn-2 position of the glycerol backbone. PA is then transferred to the inner mitochondrial membrane to continue cardiolipin synthesis. Fourth, magnesium-dependent phosphatidate cytidylyltransferase catalyzes the conversion of PA into CDP-diacylglycerol. Fifth, CDP-diacylglycerol--glycerol-3-phosphate 3-phosphatidyltransferase synthesizes phosphatidylglycerophosphate (PGP). Sixth, phosphatidylglycerophosphatase and protein-tyrosine phosphatase dephosphorylates PGP to form phosphatidylglycerol (PG). Last, cardiolipin synthase catalyzes the synthesis of cardiolipin by transferring a phosphatidyl group from a second CDP-diacylglycerol to PG. It requires a divalent metal cation cofactor.

References
PMID 16678169, PMID 21173190, PMID 22409430, PMID 16460752, PMID 24549054, PMID 7772607, PMID 14702039, PMID 17974005